Path2Models BMID000000142332: Pentose and glucuronate interconversions
Organism: Helicobacter pylori XZ274
2 reactions and 2 genes.
The model assigns no subsystems; reactions are grouped by the KEGG pathway of their KEGG reaction, so a group may be only a fragment of its pathway. Arrows are two-way because the pipeline did not curate directions.

- D-xylulose 5-phosphate(2-) ⇌ D-ribulose 5-phosphate(2-) in the intracellular. D-Ribulose-5-phosphate 3-epimerase (EC 5.1.3.1), encoded by MWE_1744. KEGG R01529.
- H(+) + diphosphate(3-) + UDP-D-glucose(2-) ⇌ H(+) + UTP (3-) + alpha-D-glucose 1-phosphate(2-) in the intracellular. UTP:alpha-D-glucose-1-phosphate uridylyltransferase (EC 2.7.7.9), encoded by MWE_0862. KEGG R00289.